One subsystem of Limosilactobacillus_mucosae_MAG_02__testmultiplegenomes.RAST.fbamodel (TheMEMOLab/SalmonMicrobialGenomeAtlas_SMGA), a genome-scale metabolic model of Limosilactobacillus mucosae: 7 reactions and 4 genes.
The model file names no subsystems; reactions are grouped by the subsystem or pathway that their identifiers have in BiGG, VMH, KEGG or MetaCyc, so a group may be only a fragment of its pathway.

1. ATP:pyridoxal 5'-phosphotransferase, EC 2.7.1.35
   ATP + Pyridoxal → ADP + Pyridoxal phosphate + H+  (cytosol_0)
   Genes: Limosilactobacillus_mucosae_MAG_02__testmultiplegenomes.RAST.CDS.69

2. O-Phospho-4-hydroxy-L-threonine phospho-lyase (adding water), EC 4.2.3.1
   H2O + 4-(Phosphonooxy)-threonine → Phosphate + 4-Hydroxy-L-threonine  (cytosol_0)
   Genes: Limosilactobacillus_mucosae_MAG_02__testmultiplegenomes.RAST.CDS.1446

3. ATP pyridoxine 5 phosphotransferase, EC 2.7.1.-, 2.7.1.35
   ATP + Pyridoxol → ADP + H+ + Pyridoxine phosphate  (cytosol_0)
   Genes: Limosilactobacillus_mucosae_MAG_02__testmultiplegenomes.RAST.CDS.69

4. Pyridoxine 5-phosphate:oxygen oxidoreductase (deaminating), EC 1.4.3.5
   O2 + Pyridoxine phosphate → Pyridoxal phosphate + H2O2  (cytosol_0)
   Genes: Limosilactobacillus_mucosae_MAG_02__testmultiplegenomes.RAST.CDS.507

5. ATP:pyridoxal 5'-phosphotransferase, EC 2.7.1.35
   ATP + PM → ADP + H+ + Pyridoxamine phosphate  (cytosol_0)
   Genes: Limosilactobacillus_mucosae_MAG_02__testmultiplegenomes.RAST.CDS.69

6. Pyridoxamine-5'-phosphate:oxygen oxidoreductase (deaminating), EC 1.4.3.5
   H2O + O2 + Pyridoxamine phosphate → NH3 + Pyridoxal phosphate + H2O2  (cytosol_0)
   Genes: Limosilactobacillus_mucosae_MAG_02__testmultiplegenomes.RAST.CDS.507

7. O-Phospho-4-hydroxy-L-threonine:2-oxoglutarate aminotransferase, EC 2.6.1.52
   2-Oxoglutarate + 4-(Phosphonooxy)-threonine ⇌ L-Glutamate + 2-Oxo-3-hydroxy-4-phosphobutanoate  (cytosol_0)
   Genes: Limosilactobacillus_mucosae_MAG_02__testmultiplegenomes.RAST.CDS.367

Subsystem: Vitamin B6 metabolism